Cardiolipin Biosynthesis CL(10:0/i-12:0/i-14:0/15:0) (SMP0180481)

Organism: Homo sapiens
Category: Metabolic

Summary
Cardiolipin (CL) is an important component of the inner mitochondrial membrane where it constitutes about 20% of the total lipid composition. It is essential for the optimal function of numerous enzymes that are involved in mitochondrial energy metabolism (Wikipedia). Cardiolipin biosynthesis occurs mainly in the mitochondria, but there also exists an alternative synthesis route for CDP-diacylglycerol that takes place in the endoplasmic reticulum. This second route may supplement this pathway. All membrane-localized enzymes are coloured dark green in the image. First, dihydroxyacetone phosphate (or glycerone phosphate) from glycolysis is used by the cytosolic enzyme glycerol-3-phosphate dehydrogenase [NAD(+)] to synthesize sn-glycerol 3-phosphate. Second, the mitochondrial outer membrane enzyme glycerol-3-phosphate acyltransferase esterifies an acyl-group to the sn-1 position of sn-glycerol 3-phosphate to form 1-acyl-sn-glycerol 3-phosphate (lysophosphatidic acid or LPA). Third, the enzyme 1-acyl-sn-glycerol-3-phosphate acyltransferase converts LPA into phosphatidic acid (PA or 1,2-diacyl-sn-glycerol 3-phosphate) by esterifying an acyl-group to the sn-2 position of the glycerol backbone. PA is then transferred to the inner mitochondrial membrane to continue cardiolipin synthesis. Fourth, magnesium-dependent phosphatidate cytidylyltransferase catalyzes the conversion of PA into CDP-diacylglycerol. Fifth, CDP-diacylglycerol--glycerol-3-phosphate 3-phosphatidyltransferase synthesizes phosphatidylglycerophosphate (PGP). Sixth, phosphatidylglycerophosphatase and protein-tyrosine phosphatase dephosphorylates PGP to form phosphatidylglycerol (PG). Last, cardiolipin synthase catalyzes the synthesis of cardiolipin by transferring a phosphatidyl group from a second CDP-diacylglycerol to PG. It requires a divalent metal cation cofactor.

Reactions among these elements
1. Dihydroxyacetone phosphate + NADH => Glycerol 3-phosphate + NAD; catalyst: Glycerol-3-phosphate dehydrogenase [NAD(+)], cytoplasmic (GPD1)
2. Decanoyl-CoA + Glycerol 3-phosphate => Coenzyme A + LysoPA(10:0/0:0); catalyst: Glycerol-3-phosphate acyltransferase (GPAM), glycerol-3-phosphate acyltransferase
3. LysoPA(10:0/0:0) + Isododecanoyl-CoA => Coenzyme A + PA(10:0/i-12:0); catalyst: 1-Acyl-sn-glycerol-3-phosphate acyltransferase epsilon

Proteins
Glycerol-3-phosphate dehydrogenase [NAD(+)], cytoplasmic (GPD1, P21695); 1-Acyl-sn-glycerol-3-phosphate acyltransferase epsilon (AGPAT5, Q9NUQ2); Phosphatidate cytidylyltransferase 2 (CDS2, O95674); CDP-diacylglycerol--glycerol-3-phosphate 3-phosphatidyltransferase, mitochondrial (PGS1, Q32NB8); Phosphatidylglycerophosphatase and protein-tyrosine phosphatase 1 (PTPMT1, Q8WUK0); Cardiolipin synthase (CRLS1, Q9UJA2); Glycerol-3-phosphate acyltransferase

Genes in the diagram
GPAM

Metabolites
Coenzyme A; Cytidine monophosphate; Cytidine triphosphate; Decanoyl-CoA; Dihydroxyacetone phosphate; Glycerol 3-phosphate; Hydrogen Ion; Isododecanoyl-CoA; LysoPA(10:0/0:0); NAD; NADH; PA(10:0/i-12:0); PG(16:0/16:0); Phosphate; Pyrophosphate; Water

References
PMID 16678169, PMID 21173190, PMID 22409430, PMID 16460752, PMID 24549054, PMID 7772607, PMID 14702039, PMID 17974005